One subsystem of iNcer (maureencarey/paradigm), a genome-scale metabolic model of an organism or community that the file does not name: 7 reactions and 1 gene.
The model file names no subsystems; reactions are grouped by the subsystem or pathway that their identifiers have in BiGG, VMH, KEGG or MetaCyc, so a group may be only a fragment of its pathway.

1. Hydroxymethylglutaryl CoA reductase, EC 1.1.1.34
   CoA + R Mevalonate + 2 NADP+ => 2 H+ + Hydroxymethylglutaryl CoA C27H39N7O20P3S + 2 NADPH  (cytoplasm)
   MetaNetX MNXR100659

2. Mevalonate kinase  gtp, EC 2.7.1.36
   GTP + R Mevalonate => R 5 Phosphomevalonate + GDP + H+  (cytoplasm)
   MetaNetX MNXR101497

3. Phosphomevalonate kinase, EC 2.7.4.2
   R 5 Phosphomevalonate + ATP => R 5 Diphosphomevalonate + ADP  (cytoplasm)
   Genes: AAJ76_5000021843
   Rhea 16344, 16341; KEGG R03245; MetaNetX MNXR103043

4. Diphosphomevalonate decarboxylase, EC 4.1.1.33
   R 5 Diphosphomevalonate + ATP => ADP + CO2 + Isopentenyl diphosphate + Phosphate  (cytoplasm)
   Rhea 23734, 23732; KEGG R01121; MetaNetX MNXR97776

5. Mevalonate kinase  utp, EC 2.7.1.36
   R Mevalonate + UTP => R 5 Phosphomevalonate + H+ + UDP  (cytoplasm)
   MetaNetX MNXR101498

6. Mevalonate kinase  atp, EC 2.7.1.36
   ATP + R Mevalonate => R 5 Phosphomevalonate + ADP + H+  (cytoplasm)
   Rhea 17065, 17068; KEGG R02245; MetaNetX MNXR101495

7. Mevalonate kinase  ctp, EC 2.7.1.36
   CTP + R Mevalonate => R 5 Phosphomevalonate + CDP + H+  (cytoplasm)
   MetaNetX MNXR101496

Subsystem: Sterol Biosynthesis